output_orthofinder_from_CFT073 (PaulineGHG/aucomana): tetradecanoate biosynthesis (mitochondria)
Organism: an organism or community that the file does not name
12 reactions and 2 genes.

1. acetoacetyl-[acyl-carrier protein] reductase (RXN-9514)
   an acetoacetyl-[acp] + NADPH + H+ → a (3R)-3-hydroxybutanoyl-[acp] + NADP+  (cytosol)
   Genes: EC042_3753

2. (3R)-3-hydroxybutanoyl-[acyl-carrier-protein] hydratase (4.2.1.58-RXN)
   a (3R)-3-hydroxybutanoyl-[acp] → H2O + a (2E)-but-2-enoyl-[acp]  (cytosol)
   Genes: EC042_1039

3. 3-hydroxyhexanoyl-[acyl-carrier protein] reductase (RXN-9518)
   a 3-oxohexanoyl-[acp] + NADPH + H+ → a (3R)-3-hydroxyhexanoyl-[acp] + NADP+  (cytosol)
   Genes: EC042_3753

4. 3-hydroxydecanoyl-[acyl-carrier-protein] dehydratase (RXN-9520)
   a (3R)-3-hydroxyhexanoyl-[acp] → a (2E)-hex-2-enoyl-[acp] + H2O  (cytosol)
   Genes: EC042_1039

5. 3-oxo-octanoyl-[acyl-carrier protein] reductase (RXN-9524)
   a 3-oxooctanoyl-[acp] + H+ + NADPH → NADP+ + a (3R)-3-hydroxyoctanoyl-[acp]  (cytosol)
   Genes: EC042_3753

6. 3-hydroxydecanoyl-[acyl-carrier-protein] dehydratase (4.2.1.59-RXN)
   a (3R)-3-hydroxyoctanoyl-[acp] → a (2E)-oct-2-enoyl-[acp] + H2O  (cytosol)
   Genes: EC042_1039

7. 3-oxo-decanoyl-[acyl-carrier protein] reductase (RXN-9528)
   a 3-oxodecanoyl-[acp] + NADPH + H+ → a (3R)-3-hydroxydecanoyl-[acp] + NADP+  (cytosol)
   Genes: EC042_3753

8. 3-hydroxydecanoyl-[acyl-carrier-protein] dehydratase (RXN-9655)
   a (3R)-3-hydroxydecanoyl-[acp] → a (2E)-dec-2-enoyl-[acp] + H2O  (cytosol)
   Genes: EC042_1039

9. 3-oxo-dodecanoyl-[acyl-carrier protein] reductase (RXN-9532)
   a 3-oxododecanoyl-[acp] + NADPH + H+ → a (3R)-3-hydroxydodecanoyl-[acp] + NADP+  (cytosol)
   Genes: EC042_3753

10. 3-hydroxydecanoyl-[acyl-carrier-protein] dehydratase (RXN-9533)
   a (3R)-3-hydroxydodecanoyl-[acp] → a (2E)-dodec-2-enoyl-[acp] + H2O  (cytosol)
   Genes: EC042_1039

11. 3-oxo-meristoyl-[acyl-carrier protein] reductase (RXN-9536)
   a 3-oxotetradecanoyl-[acp] + NADPH + H+ → a (3R)-3-hydroxytetradecanoyl-[acp] + NADP+  (cytosol)
   Genes: EC042_3753

12. 3-hydroxydecanoyl-[acyl-carrier-protein] dehydratase (RXN-9537)
   a (3R)-3-hydroxytetradecanoyl-[acp] → a (2E)-tetradec-2-enoyl-[acp] + H2O  (cytosol)
   Genes: EC042_1039